One subsystem of Path2Models BMID000000142355, a genome-scale metabolic model of Faecalibacterium prausnitzii SL3/3: 5 reactions and 3 genes.
The model assigns no subsystems; reactions are grouped by the KEGG pathway of their KEGG reaction, so a group may be only a fragment of its pathway. Arrows are two-way because the pipeline did not curate directions.

1. L-Phenylalanine:2-oxoglutarate aminotransferase, EC 2.6.1.1, 2.6.1.24, 2.6.1.42, 2.6.1.5, 2.6.1.57, 2.6.1.58, 2.6.1.60, 2.6.1.7, 2.6.1.9
   2-oxoglutarate + L-phenylalanine <=> keto-phenylpyruvate + L-glutamate  (intracellular)
   Genes: FPR_17550 or FPR_00970

2. L-phenylalanine:NAD+ oxidoreductase (deaminating), EC 1.4.1.20, 1.4.1.9
   H2O + NAD(+) + L-phenylalanine <=> H(+) + NADH(2-) + NH4(+) + keto-phenylpyruvate  (intracellular)
   Genes: FPR_00970 or FPR_17550

3. (S)-3-hydroxyacyl-CoA:NAD+ oxidoreductase, EC 1.1.1.157, 1.1.1.35
   H(+) + NADH(2-) + 3-oxoadipyl-CoA(5-) <=> 3-hydroxyadipyl-CoA + NAD(+)  (intracellular)
   Genes: FPR_29600

4. L-Phenylalanine:oxygen oxidoreductase (deaminating), EC 1.4.3.2
   H2O + dioxygen + L-phenylalanine <=> NH4(+) + keto-phenylpyruvate + hydrogen peroxide  (intracellular)
   Genes: FPR_00970 or FPR_17550

5. L-phenylalanine:pyruvate aminotransferase, EC 2.6.1.58
   pyruvate + L-phenylalanine <=> keto-phenylpyruvate + L-alanine zwitterion  (intracellular)
   Genes: FPR_00970 or FPR_17550

Subsystem: Phenylalanine metabolism